(bigg2-bar)-(iAF692).seqplus (SystemsBioinformatics/cbmpy-metadraft): Tetrahydramethanopterin Biosynthesis
Organism: an organism or community that the file does not name
19 reactions and 4 genes.

reaction | equation | compartment | EC | gene rule | PMID
BRFAPS | 4-Aminobenzoate + 5-Phospho-alpha-D-ribose 1-diphosphate + H+ → Diphosphate + CO2 + 4-(B-D-ribofuranosyl)aminobenzene 5'-phosphate | cytosol | - | Mbar_A1222 | -
DHPS3 | 4-(B-D-ribofuranosyl)aminobenzene 5'-phosphate + 6-hydroxymethyl-dihydropterin pyrophosphate → Diphosphate + 7,8-dihydropterin-6-ylmethyl-4-(B-D-ribofuranosyl) aminobenzene 5'-phosphate | cytosol | - | Mbar_A2125 | -
H4MPTS9 | Coenzyme ferredoxin 420-2 (reduced) + 7,8-dihydropterin-6-ylmethyl-4-(B-D-ribofuranosyl) aminobenzene 5'-phosphate → 7,8-dihydropterin-6-ylmethyl-1-(4-aminophenyl)-1-deoxy-D-ribitol 5'-phosphate + Coenzyme ferredoxin 420-2 (oxidized) | cytosol | - | - | -
H4MPTS10 | H2O + 7,8-dihydropterin-6-ylmethyl-1-(4-aminophenyl)-1-deoxy-D-ribitol 5'-phosphate → 7,8-dihydropterin-6-ylmethyl-1-(4-aminophenyl)-1-deoxy-D-ribitol + Phosphate | cytosol | - | - | -
H4MPTS11 | 7,8-dihydropterin-6-ylmethyl-1-(4-aminophenyl)-1-deoxy-D-ribitol + 5-Phospho-alpha-D-ribose 1-diphosphate → 7,8-dihydropterin-6-ylmethyl-1-(4-aminophenyl)-1-deoxy-5-[1-A-D-ribofuranosyl 5'-phosphate]-D-ribitol + Diphosphate | cytosol | - | - | -
H4MPTS12 | 7,8-dihydropterin-6-ylmethyl-1-(4-aminophenyl)-1-deoxy-5-[1-A-D-ribofuranosyl 5'-phosphate]-D-ribitol + ATP → ADP + 7,8-dihydropterin-6-ylmethyl-1-(4-aminophenyl)-1-deoxy-5-[1-A-D-ribofuranosyl 5'-diphosphate]-D-ribitol | cytosol | - | - | -
H4MPTS13 | 7,8-dihydropterin-6-ylmethyl-1-(4-aminophenyl)-1-deoxy-5-[1-A-D-ribofuranosyl 5'-diphosphate]-D-ribitol + ATP → ADP + 7,8-dihydropterin-6-ylmethyl-1-(4-aminophenyl)-1-deoxy-5-[1-A-D-ribofuranosyl 5'-triphosphate]-D-ribitol | cytosol | - | - | -
H4MPTS14 | 7,8-dihydropterin-6-ylmethyl-1-(4-aminophenyl)-1-deoxy-5-[1-A-D-ribofuranosyl 5'-triphosphate]-D-ribitol + (S)-2-Hydroxyglutarate → Diphosphate + Didemethylated 7,8-dihydromethanopterin | cytosol | - | - | -
H4MPTS15 | Didemethylated 7,8-dihydromethanopterin + S-Adenosyl-L-methionine → S-Adenosyl-L-homocysteine + H+ + Monomethylated 7,8-dihydromethanoterin | cytosol | - | - | -
H4MPTS16 | Monomethylated 7,8-dihydromethanoterin + S-Adenosyl-L-methionine → 7,8-dihydromethanopterin + H+ + S-Adenosyl-L-homocysteine | cytosol | - | - | -
H2MPTR | 7,8-dihydromethanopterin + Coenzyme ferredoxin 420-2 (reduced) → 5,6,7,8-tetrahydromethanopterin + Coenzyme ferredoxin 420-2 (oxidized) | cytosol | - | - | -
H4MPTGL gtp | L-Glutamate + 5,6,7,8-tetrahydromethanopterin + GTP → Phosphate + GDP + Tetrahydrosarcinapterin + H+ | cytosol | - | Mbar_A3203 | -
H4MPTGL  atp | L-Glutamate + 5,6,7,8-tetrahydromethanopterin + ATP → Phosphate + Tetrahydrosarcinapterin + ADP + H+ | cytosol | 6.3.2.33 | Mbar_A3203 | -
GTPCIII | 2 H2O + GTP → H+ + Formate + Triaminopyrimidine triphosphate | cytosol | - | Mbar_A0011 | -
TAPTPPM | Triaminopyrimidine triphosphate → H2O + Diphosphate + 7,8-dihydronepterin 2' :3'-cyclicphosphate | cytosol | - | - | -
DHPCPH | H2O + 7,8-dihydronepterin 2' :3'-cyclicphosphate → Dihydroneopterin monophosphate + H+ | cytosol | - | - | -
Dihydroneopterin monophosphate dephosphorylase | Dihydroneopterin monophosphate + H2O → Dihydroneopterin + Phosphate | cytosol | 3.6.1, 3.6.1.- | - | -
Dihydroneopterin aldolase reversible | Dihydroneopterin → Glycolaldehyde + 6-hydroxymethyl dihydropterin | cytosol | 4.1.2.25 | - | -
6-hydroxymethyl-dihydropterin pyrophosphokinase | 6-hydroxymethyl dihydropterin + ATP → 6-hydroxymethyl-dihydropterin pyrophosphate + H+ + AMP | cytosol | 2.7.6.3 | - | -

Genes: Mbar_A3203, Mbar_A2125, Mbar_A1222, Mbar_A0011